B3R18 (sirno/niche_expansion_data): Pyruvate metabolism
Organism: an organism or community that the file does not name
7 reactions and 5 genes.
The model file names no subsystems; reactions are grouped by the subsystem or pathway that their identifiers have in BiGG, VMH, KEGG or MetaCyc, so a group may be only a fragment of its pathway.

reaction | equation | compartment | EC | gene rule | PMID
ACS: Acetyl-CoA synthetase | Acetate + ATP + Coenzyme A -> Acetyl-CoA + AMP + Diphosphate | cytosol | 6.2.1.1 | SEED_fig_6666666_289155_peg_2219 | -
ACALD: Acetaldehyde dehydrogenase (acetylating) | Acetaldehyde + Coenzyme A + Nicotinamide adenine dinucleotide <-> Acetyl-CoA + H+ + Nicotinamide adenine dinucleotide - reduced | cytosol | 1.2.1.10 | SEED_fig_6666666_289155_peg_1823 | -
ALR3: Aldose reductase (acetol) | Acetol + H+ + Nicotinamide adenine dinucleotide phosphate - reduced -> (S)-Propane-1,2-diol + Nicotinamide adenine dinucleotide phosphate | cytosol | - | - | -
LALDO: D-Lactaldehyde NAD+ oxidoreductase (glutathione-formylating) | Reduced glutathione + D-Lactaldehyde + Nicotinamide adenine dinucleotide <-> H+ + (R)-S-Lactoylglutathione + Nicotinamide adenine dinucleotide - reduced | cytosol | - | SEED_fig_6666666_289155_peg_2520 | -
NAabcO: Sodium transport out via ABC system | ATP [cytosol] + H2O [cytosol] + Sodium [cytosol] -> ADP [cytosol] + H+ [cytosol] + Phosphate [cytosol] + Sodium [extracellular space] | several | 3.6.3.15, 3.6.3.7 | SEED_fig_6666666_289155_peg_568 | -
ALCD2ir: Alcohol dehydrogenase  reverse rxn  acetaldehyde   ethanol | Acetaldehyde + H+ + Nicotinamide adenine dinucleotide - reduced -> Ethanol + Nicotinamide adenine dinucleotide | cytosol | 1.1.1.71 | SEED_fig_6666666_289155_peg_3606 | -
ALCD2x: Alcohol dehydrogenase (ethanol) | Ethanol + Nicotinamide adenine dinucleotide <-> Acetaldehyde + H+ + Nicotinamide adenine dinucleotide - reduced | cytosol | 1.1.1.71 | SEED_fig_6666666_289155_peg_2520 or SEED_fig_6666666_289155_peg_3606 | -

Genes: SEED_fig_6666666_289155_peg_1823, SEED_fig_6666666_289155_peg_2219, SEED_fig_6666666_289155_peg_3606, SEED_fig_6666666_289155_peg_2520, SEED_fig_6666666_289155_peg_568